# Cardiolipin Biosynthesis CL(10:0/i-15:0/i-17:0/i-17:0) (PW183287)

Organism: Homo sapiens
Category: Metabolic

## Summary
Cardiolipin (CL) is an important component of the inner mitochondrial membrane where it constitutes about 20% of the total lipid composition. It is essential for the optimal function of numerous enzymes that are involved in mitochondrial energy metabolism (Wikipedia). Cardiolipin biosynthesis occurs mainly in the mitochondria, but there also exists an alternative synthesis route for CDP-diacylglycerol that takes place in the endoplasmic reticulum. This second route may supplement this pathway. All membrane-localized enzymes are coloured dark green in the image. First, dihydroxyacetone phosphate (or glycerone phosphate) from glycolysis is used by the cytosolic enzyme glycerol-3-phosphate dehydrogenase [NAD(+)] to synthesize sn-glycerol 3-phosphate. Second, the mitochondrial outer membrane enzyme glycerol-3-phosphate acyltransferase esterifies an acyl-group to the sn-1 position of sn-glycerol 3-phosphate to form 1-acyl-sn-glycerol 3-phosphate (lysophosphatidic acid or LPA). Third, the enzyme 1-acyl-sn-glycerol-3-phosphate acyltransferase converts LPA into phosphatidic acid (PA or 1,2-diacyl-sn-glycerol 3-phosphate) by esterifying an acyl-group to the sn-2 position of the glycerol backbone. PA is then transferred to the inner mitochondrial membrane to continue cardiolipin synthesis. Fourth, magnesium-dependent phosphatidate cytidylyltransferase catalyzes the conversion of PA into CDP-diacylglycerol. Fifth, CDP-diacylglycerol--glycerol-3-phosphate 3-phosphatidyltransferase synthesizes phosphatidylglycerophosphate (PGP). Sixth, phosphatidylglycerophosphatase and protein-tyrosine phosphatase dephosphorylates PGP to form phosphatidylglycerol (PG). Last, cardiolipin synthase catalyzes the synthesis of cardiolipin by transferring a phosphatidyl group from a second CDP-diacylglycerol to PG. It requires a divalent metal cation cofactor.

## Proteins
Glycerol-3-phosphate dehydrogenase [NAD(+)], cytoplasmic (GPD1, P21695); 1-Acyl-sn-glycerol-3-phosphate acyltransferase epsilon (AGPAT5, Q9NUQ2); Phosphatidate cytidylyltransferase 2 (CDS2, O95674); CDP-diacylglycerol--glycerol-3-phosphate 3-phosphatidyltransferase, mitochondrial (PGS1, Q32NB8); Phosphatidylglycerophosphatase and protein-tyrosine phosphatase 1 (PTPMT1, Q8WUK0); Cardiolipin synthase (CRLS1, Q9UJA2); Glycerol-3-phosphate acyltransferase

## Genes in the diagram
GPAM

## Metabolites
CDP-DG(i-17:0/i-17:0); Coenzyme A; Cytidine monophosphate; Cytidine triphosphate; Decanoyl-CoA; Dihydroxyacetone phosphate; Glycerol 3-phosphate; Hydrogen Ion; Isopentadecanoyl-CoA; LysoPA(10:0/0:0); NAD; NADH; PA(10:0/i-15:0); PG(16:0/16:0); Phosphate; Pyrophosphate; Water

## Reactions among these elements
1. Dihydroxyacetone phosphate + NADH => Glycerol 3-phosphate + NAD; enzyme: Glycerol-3-phosphate dehydrogenase [NAD(+)], cytoplasmic (GPD1)
2. Decanoyl-CoA + Glycerol 3-phosphate => Coenzyme A + LysoPA(10:0/0:0); enzyme: Glycerol-3-phosphate acyltransferase (GPAM), glycerol-3-phosphate acyltransferase
3. LysoPA(10:0/0:0) + Isopentadecanoyl-CoA => Coenzyme A + PA(10:0/i-15:0); enzyme: 1-Acyl-sn-glycerol-3-phosphate acyltransferase epsilon

## References
PMID 16678169, PMID 21173190, PMID 22409430, PMID 16460752